Exchange in Homo sapiens
Subsystem of brain_model (sysbiolux/ISB705MetabolicNetworkModeling), a genome-scale metabolic model of Homo sapiens. It holds 8 reactions.

Boundary reactions, csf, both ways: Coproporphyrinogen I; Eicosadienoic acid; (24S)-24-Hydroxycholesterol-24glucuronide; "7Alpha,25-Dihydroxycholest-4-En-3-One"; "7Alpha,26-Dihydroxycholest-4-En-3-One"; 7Alpha-Hydroxy-3-Oxo-4-Cholestenoic Acid Anion; 3Beta-Hydroxy-5-Cholestene-27-Oate; 4-Hydroxyproline.